Fatty acid metabolism in Homo sapiens
Subsystem of Generic genome-scale metabolic model of Homo sapiens (QuantitativeBiology/ai-hackathon-humangem), a genome-scale metabolic model of Homo sapiens. It holds 44 reactions and 10 genes.

1. mead acid (omega-1)-hydroxylase, EC 1.14.14.1
   H+ + mead acid + NADPH + O2 => H2O + NADP+ + 19-hydroxy-(5Z,8Z,11Z)-eicosatrienoate  (endoplasmic reticulum)
   Genes: CYP2E1
   Evidence: PMID 18577768
   Rhea 50076; MetaNetX MNXR169432

2. eicosapentaenoate (omega-1)-hydroxylase, EC 1.14.14.1
   EPA + H+ + NADPH + O2 => H2O + NADP+ + 19-hydroxy-(5Z,8Z,11Z,14Z,17Z)-eicosapentaenoate  (endoplasmic reticulum)
   Genes: CYP2E1
   Evidence: PMID 18577768
   Rhea 39787; MetaNetX MNXR167706

3. docosahexaenoate (omega-1)-hydroxylase, EC 1.14.14.1
   DHA + H+ + NADPH + O2 => H2O + NADP+ + 21-hydroxy-(4Z,7Z,10Z,13Z,16Z,19Z)-docosahexaenoate  (endoplasmic reticulum)
   Genes: CYP2E1
   Evidence: PMID 18577768
   Rhea 50088; MetaNetX MNXR169433

4. laurate (omega-1)-hydroxylase, EC 1.14.14.1
   H+ + lauric acid + NADPH + O2 => H2O + NADP+ + 11-hydroxydodecanoate  (endoplasmic reticulum)
   Genes: CYP2E1
   Evidence: PMID 10553002
   Rhea 39751; MetaNetX MNXR167698

5. MAR20046, EC 1.2.1.3
   H2O + hexadecenal + NAD+ => 2 H+ + NADH + (E)-hexadec-2-enoate  (endoplasmic reticulum)
   Genes: ALDH3A2
   Rhea 36135; MetaNetX MNXR120270

6. MAR20047, EC 1.2.1.3
   H2O + hexadecenal + NAD+ => 2 H+ + NADH + (E)-hexadec-2-enoate  (cytosol)
   Genes: ALDH3A2
   Rhea 36135; MetaNetX MNXR120270

7. MAR20048, EC 1.2.1.48
   2 H+ + NADH + palmitate => H2O + hexadecanal + NAD+  (endoplasmic reticulum)
   Genes: ALDH3A2
   Rhea 33739; KEGG R01704; MetaNetX MNXR95739

8. MAR20049, EC 1.2.1.-
   H2O + NAD+ + 22-oxodocosanoate => 2 H+ + NADH + docosanedioic acid  (endoplasmic reticulum)
   Genes: ALDH3A2
   Rhea 39015; MetaNetX MNXR167567

9. MAR20050, EC 1.2.1.-
   H2O + NAD+ + 22-oxodocosanoate => 2 H+ + NADH + docosanedioic acid  (cytosol)
   Genes: ALDH3A2
   Rhea 39015; MetaNetX MNXR167567

10. MAR20051, EC 1.2.1.-
   2(S)-pristanal + H2O + NAD+ => 2 H+ + NADH + (2S)-pristanic acid  (endoplasmic reticulum)
   Genes: ALDH3A2
   Rhea 44016; MetaNetX MNXR95747

11. MAR20053, EC 1.2.1.48
   H2O + NAD+ + octadecanal => 2 H+ + NADH + stearate  (endoplasmic reticulum)
   Genes: ALDH3A2
   Rhea 44020; MetaNetX MNXR95741

12. MAR20054, EC 1.2.1.48
   H2O + NAD+ + octadecanal => 2 H+ + NADH + stearate  (cytosol)
   Genes: ALDH3A2
   Rhea 44020; MetaNetX MNXR95741

13. MAR20055, EC 1.2.1.3, 1.2.1.48, 1.2.1.5
   2 H+ + lauric acid + NADH => H2O + NAD+ + dodecanal  (endoplasmic reticulum)
   Genes: ALDH3A2
   Rhea 44168; MetaNetX MNXR95735

14. MAR20057, EC 1.2.1.3, 1.2.1.48, 1.2.1.5
   H2O + NAD+ + decanal => decanoic acid + 2 H+ + NADH  (endoplasmic reticulum)
   Genes: ALDH3A2
   Rhea 44104; MetaNetX MNXR95733

15. MAR20058, EC 1.2.1.3, 1.2.1.48, 1.2.1.5
   H2O + NAD+ + decanal => decanoic acid + 2 H+ + NADH  (cytosol)
   Genes: ALDH3A2
   Rhea 44104; MetaNetX MNXR95733

16. MAR20059, EC 1.2.1.48, 1.2.1.5
   H2O + NAD+ + tetradecanal => 2 H+ + myristic acid + NADH  (endoplasmic reticulum)
   Genes: ALDH3A2
   Rhea 44172; MetaNetX MNXR95737

17. myristate (omega-1)-hydroxylase, EC 1.14.14.1
   H+ + myristic acid + NADPH + O2 => H2O + NADP+ + 13-hydroxytetradecanoate  (endoplasmic reticulum)
   Genes: CYP2E1
   Evidence: PMID 10553002
   Rhea 50096; MetaNetX MNXR169435

18. MAR20060, EC 1.2.1.48, 1.2.1.5
   H2O + NAD+ + tetradecanal => 2 H+ + myristic acid + NADH  (cytosol)
   Genes: ALDH3A2
   Rhea 44172; MetaNetX MNXR95737

19. MAR20062, EC 1.2.1.3, 1.2.1.5
   H2O + NAD+ + heptanal => 2 H+ + heptylic acid + NADH  (endoplasmic reticulum)
   Genes: ALDH3A2
   Rhea 44108; MetaNetX MNXR95759

20. MAR20063, EC 1.2.1.3, 1.2.1.5
   H2O + NAD+ + heptanal => 2 H+ + heptylic acid + NADH  (cytosol)
   Genes: ALDH3A2
   Rhea 44108; MetaNetX MNXR95759

21. MAR20067, EC 1.1.1.1
   NAD+ + all-trans-4-hydroxyretinol => H+ + NADH + all-trans-4-hydroxyretinal  (cytosol)
   Genes: ADH1B
   Rhea 55936; MetaNetX MNXR197320

22. MAR20073, EC 3.5.1.23
   H2O + N-(5Z,8Z,11Z,14Z-eicosatetraenoyl)-sphinganine => arachidonate + sphinganine  (endoplasmic reticulum)
   Genes: ACER3
   Rhea 45376; MetaNetX MNXR168658

23. MAR20074, EC 3.5.1.23
   H2O + N-(5Z,8Z,11Z,14Z-eicosatetraenoyl)-sphinganine => arachidonate + sphinganine  (Golgi apparatus)
   Genes: ACER3
   Rhea 45376; MetaNetX MNXR168658

24. MAR20075, EC 3.5.1.23
   H2O + N-(5Z,8Z,11Z,14Z-eicosatetraenoyl)-(4R)-hydroxysphinganine => arachidonate + phytosphingosine  (endoplasmic reticulum)
   Genes: ACER3
   Rhea 45380; MetaNetX MNXR168659

25. MAR20076, EC 3.5.1.23
   H2O + N-(5Z,8Z,11Z,14Z-eicosatetraenoyl)-(4R)-hydroxysphinganine => arachidonate + phytosphingosine  (Golgi apparatus)
   Genes: ACER3
   Rhea 45380; MetaNetX MNXR168659

26. MAR20077, EC 3.5.1.23
   H2O + N-(11Z-eicosenoyl)-sphing-4-enine => cis-gondoic acid + sphingosine  (endoplasmic reticulum)
   Genes: ACER3
   Rhea 45356; MetaNetX MNXR168653

27. MAR20078, EC 3.5.1.23
   H2O + N-(11Z-eicosenoyl)-sphing-4-enine => cis-gondoic acid + sphingosine  (Golgi apparatus)
   Genes: ACER3
   Rhea 45356; MetaNetX MNXR168653

28. MAR20079, EC 3.5.1.23
   H2O + N-(11Z-eicosenoyl)-sphinganine => cis-gondoic acid + sphinganine  (endoplasmic reticulum)
   Genes: ACER3
   Rhea 45360; MetaNetX MNXR168654

29. MAR20080, EC 3.5.1.23
   H2O + N-(11Z-eicosenoyl)-sphinganine => cis-gondoic acid + sphinganine  (Golgi apparatus)
   Genes: ACER3
   Rhea 45360; MetaNetX MNXR168654

30. MAR20081, EC 3.5.1.23
   H2O + N-(11Z-eicosenoyl)-(4R)-hydroxysphinganine => cis-gondoic acid + phytosphingosine  (endoplasmic reticulum)
   Genes: ACER3
   Rhea 45364; MetaNetX MNXR168655

31. MAR20082, EC 3.5.1.23
   H2O + N-(11Z-eicosenoyl)-(4R)-hydroxysphinganine => cis-gondoic acid + phytosphingosine  (Golgi apparatus)
   Genes: ACER3
   Rhea 45364; MetaNetX MNXR168655

32. MAR20083, EC 3.5.1.23
   H2O + N-(9Z-octadecenoyl)-sphing-4-enine => oleate + sphingosine  (endoplasmic reticulum)
   Genes: ACER3
   Rhea 41299; MetaNetX MNXR167977

33. MAR20084, EC 3.5.1.23
   H2O + N-(9Z-octadecenoyl)-sphing-4-enine => elaidate + sphingosine  (Golgi apparatus)
   Genes: ACER3
   Rhea 41299; MetaNetX MNXR167977

34. MAR20085, EC 3.5.1.23
   H2O + N-(9Z-octadecenoyl)-sphinganine => oleate + sphinganine  (endoplasmic reticulum)
   Genes: ACER3
   Rhea 45372; MetaNetX MNXR168657

35. MAR20086, EC 3.5.1.23
   H2O + N-(9Z-octadecenoyl)-sphinganine => elaidate + sphinganine  (Golgi apparatus)
   Genes: ACER3
   Rhea 45372; MetaNetX MNXR168657

36. MAR20087, EC 3.5.1.23
   H2O + N-(9Z-octadecenoyl)-(4R)-hydroxysphinganine => oleate + phytosphingosine  (endoplasmic reticulum)
   Genes: ACER3
   Rhea 45368; MetaNetX MNXR168656

37. MAR20088, EC 3.5.1.23
   H2O + N-(9Z-octadecenoyl)-(4R)-hydroxysphinganine => elaidate + phytosphingosine  (Golgi apparatus)
   Genes: ACER3
   Rhea 45368; MetaNetX MNXR168656

38. MAR20093, EC 3.5.1.60, 3.5.1.99
   H2O + Palmitoylethanolamide => ethanolamine + palmitate  (cytosol)
   Genes: NAAA
   Rhea 45064; MetaNetX MNXR168605

39. MAR20016, EC 1.2.1.48
   2 H+ + NADH + palmitate => H2O + hexadecanal + NAD+  (cytosol)
   Genes: ALDH3B2 or ALDH3B2 or ALDH3B1 or ALDH3A2
   Rhea 33739; KEGG R01704; MetaNetX MNXR95739

40. MAR20094, EC 3.5.1.99
   H2O + C12:0-Ethanolamide, Didecanoyl Ethanolamide => ethanolamine + lauric acid  (cytosol)
   Genes: NAAA
   Rhea 45456; MetaNetX MNXR168677

41. MAR20056, EC 1.2.1.3, 1.2.1.48, 1.2.1.5
   2 H+ + lauric acid + NADH => H2O + NAD+ + dodecanal  (cytosol)
   Genes: ALDH3A2
   Rhea 44168; MetaNetX MNXR95735

42. MAR20095, EC 3.5.1.99
   H2O + C14:0-Ethanolamide, Tetradecanoyl Ethanolamide => ethanolamine + myristic acid  (cytosol)
   Genes: NAAA
   Rhea 45452; MetaNetX MNXR168676

43. MAR20096, EC 3.5.1.23
   H2O + N-hexadecanoylsphing-4-enine => palmitate + sphingosine  (cytosol)
   Genes: ASAH1 or NAAA or ACER2 or ASAH2
   Rhea 38891; MetaNetX MNXR197296

44. MAR20097, EC 3.5.1.23
   H2O + N-dodecanoylsphing-4-enine => lauric acid + sphingosine  (cytosol)
   Genes: ASAH1 or NAAA or ACER2 or ASAH2
   Rhea 41291; MetaNetX MNXR197268

Genes: ALDH3B2, ALDH3B1, ALDH3A2, CYP2E1, ADH1B, ACER3, NAAA, ASAH1, ACER2, ASAH2